One subsystem of ModelinRefCondition_dscl (SystemsBioinformatics/cbmpy), a genome-scale metabolic model of an organism or community that the file does not name: 22 reactions.
The model file names no subsystems; reactions are grouped by the subsystem or pathway that their identifiers have in BiGG, VMH, KEGG or MetaCyc, so a group may be only a fragment of its pathway.

- ATP + D-Glucose => ADP + H+ + D-Glucose 6-phosphate in the cytosol. Glucokinase, no gene assigned.
- D-Glycerate 2-phosphate <=> H2O + Phosphoenolpyruvate in the cytosol. enolase (EC 4.2.1.11), no gene assigned.
- ADP + H+ + Phosphoenolpyruvate => ATP + Pyruvate in the cytosol. pyruvate kinase (EC 2.7.1.40), no gene assigned.
- NAD+ + CoA + Pyruvate => NADH + CO2 + Acetyl-CoA in the cytosol. pyruvate dehydrogenase (EC 1.2.1, 1.2.1.51, 1.2.4.1), no gene assigned.
- ATP + H2O + Pyruvate => 2 H+ + Phosphate + AMP + Phosphoenolpyruvate in the cytosol. phosphoenolpyruvate synthase (EC 2.7.9.2), no gene assigned.
- CoA + Pyruvate + 2 Oxidized ferredoxin => H+ + CO2 + Acetyl-CoA + 2 Reduced ferredoxin in the cytosol. Pyruvate-ferredoxin oxidoreductase (EC 1.2.7.1, 1.2.7.11), no gene assigned.
- D-Glycerate 2-phosphate <=> 3-Phospho-D-glycerate in the cytosol. phosphoglycerate mutase (EC 5.4.2.1, 5.4.2.11, 5.4.2.12), no gene assigned.
- ATP + 3-Phospho-D-glycerate <=> ADP + 3-Phospho-D-glyceroyl phosphate in the cytosol. phosphoglycerate kinase (EC 2.7.2.3), no gene assigned.
- H+ + NADPH + 3-Phospho-D-glyceroyl phosphate => NADP+ + Phosphate + Glyceraldehyde 3-phosphate in the cytosol. glyceraldehyde-3-phosphate dehydrogenase (NAD(P)+) (phosphorylating) (EC 1.2.1.13, 1.2.1.59), no gene assigned.
- Dihydroxyacetone phosphate <=> Glyceraldehyde 3-phosphate in the cytosol. triose-phosphate isomerase (EC 5.3.1.1), no gene assigned.
- D-Fructose 1,6-bisphosphate <=> Glyceraldehyde 3-phosphate + Dihydroxyacetone phosphate in the cytosol. fructose-bisphosphate aldolase (EC 4.1.2.13), no gene assigned.
- 3-Phospho-D-glyceroyl phosphate <=> H+ + 2,3-Disphospho-D-glycerate in the cytosol. Diphosphoglyceromutase (EC 5.4.2.4), no gene assigned.
- ATP + D-Glucose => ADP + D-Glucose 6-phosphate + H+ in the cytosol. hexokinase (D-glucose_ATP) (EC 2.7.1.1, 2.7.1.2), no gene assigned.
- D-Glucose 6-phosphate <=> D-Fructose 6-phosphate in the cytosol. Glucose-6-phosphate isomerase (EC 5.3.1.9), no gene assigned.
- ATP + D-Fructose 6-phosphate => ADP + H+ + D-Fructose 1,6-bisphosphate in the cytosol. Phosphofructokinase (EC 2.7.1.11), no gene assigned.
- H2O + D-Fructose 1,6-bisphosphate => Phosphate + D-Fructose 6-phosphate in the cytosol. fructose-bisphosphatase (EC 3.1.3.11), no gene assigned.
- NADP+ + Ethanol <=> H+ + NADPH + Acetaldehyde in the cytosol. alcohol dehydrogenase (ethanol, NADP) (EC 1.1.1.1, 1.1.1.184, 1.1.1.2), no gene assigned.
- Phosphate + Glycogen => D-Glucose 1-phosphate in the cytosol. glycogen phosphorylase, no gene assigned.
- ATP + H+ + D-Glucose 1-phosphate => Diphosphate + ADPglucose in the cytosol. glucose-1-phosphate adenylyltransferase (EC 2.7.7.27), no gene assigned.
- ADPglucose => ADP + H+ + Glycogen in the cytosol. glycogen synthase (ADPGlc) (EC 2.4.1.21), no gene assigned.
- Glycogen => branching glycogen in the cytosol. 1,4-alpha-glucan branching enzyme (glycogen -> bglycogen) (EC 2.4.1.18), no gene assigned.
- Phosphate + branching glycogen => D-Glucose 1-phosphate in the cytosol. glycogen phosphorylase (EC 2.4.1.1), no gene assigned.

Subsystem: Glycolysis / Gluconeogenesis